One subsystem of CL_bin_11_pep (JianfengLiu1/Biohydrogen_GEMs_iMeta), a genome-scale metabolic model of an organism or community that the file does not name: 19 reactions and 11 genes.
The model file names no subsystems; reactions are grouped by the subsystem or pathway that their identifiers have in BiGG, VMH, KEGG or MetaCyc, so a group may be only a fragment of its pathway.

- H+ + 2 Pyruvate → (S)-2-Acetolactate + CO2 in the cytosol. Acetolactate synthase (EC 2.2.1.6), encoded by CL_bin_11_GM001180 or CL_bin_11_GM001181 or (CL_bin_11_GM001180 and CL_bin_11_GM001181).
- (R)-2,3-Dihydroxy-3-methylbutanoate + Nicotinamide adenine dinucleotide phosphate ⇌ (S)-2-Acetolactate + H+ + Nicotinamide adenine dinucleotide phosphate - reduced in the cytosol. Ketol-acid reductoisomerase (2,3-dihydroxy-3-methylbutanoate) (EC 1.1.1.383, 1.1.1.86), no gene assigned.
- 2 Isobutyryl-CoA + O2 → 2 2-Methylprop-2-enoyl-CoA + 2 H2O in the cytosol. Acyl CoA dehydrogenase  isobutyryl CoA (EC 1.3.99.2), encoded by CL_bin_11_GM002372.
- (R)-2,3-Dihydroxy-3-methylbutanoate → 3-Methyl-2-oxobutanoate + H2O in the cytosol. Dihydroxy-acid dehydratase (2,3-dihydroxy-3-methylbutanoate) (EC 4.2.1.9), encoded by CL_bin_11_GM001179.
- 3-Methyl-2-oxobutanoate + Acetyl-CoA + H2O → 3-Carboxy-3-hydroxy-4-methylpentanoate + Coenzyme A + H+ in the cytosol. 2-isopropylmalate synthase (EC 2.3.3.13), encoded by CL_bin_11_GM001434.
- 2-Isopropylmaleate + H2O ⇌ 3-Carboxy-3-hydroxy-4-methylpentanoate in the cytosol. 2-isopropylmalate hydratase (EC 4.2.1.33), encoded by CL_bin_11_GM001386 or (CL_bin_11_GM001385 and CL_bin_11_GM001386).
- H2O + Nicotinamide adenine dinucleotide + L-Valine ⇌ 3-Methyl-2-oxobutanoate + H+ + Nicotinamide adenine dinucleotide - reduced + Ammonium in the cytosol. Valine dehydrogenase (EC 1.4.1.23, 1.4.1.9), encoded by CL_bin_11_GM000243.
- 2-Oxoglutarate + L-Valine ⇌ 3-Methyl-2-oxobutanoate + L-Glutamate in the cytosol. Valine transaminase (EC 2.6.1.42, 2.6.1.6), encoded by CL_bin_11_GM002430.
- 2-Oxoglutarate + L-Isoleucine ⇌ (S)-3-Methyl-2-oxopentanoate + L-Glutamate in the cytosol. Isoleucine transaminase (EC 2.6.1.42), encoded by CL_bin_11_GM002430.
- 2-Oxoglutarate + L-Leucine ⇌ 4-Methyl-2-oxopentanoate + L-Glutamate in the cytosol. Leucine transaminase (EC 2.6.1.42, 2.6.1.6, 2.6.1.67), encoded by CL_bin_11_GM002430.
- H2O + L-Leucine + Nicotinamide adenine dinucleotide ⇌ 4-Methyl-2-oxopentanoate + H+ + Nicotinamide adenine dinucleotide - reduced + Ammonium in the cytosol. L leucine dehydrogenase (EC 1.4.1.9), encoded by CL_bin_11_GM000243.
- 3-Carboxy-2-hydroxy-4-methylpentanoate + Nicotinamide adenine dinucleotide → 3-Carboxy-4-methyl-2-oxopentanoate + H+ + Nicotinamide adenine dinucleotide - reduced in the cytosol. 3-isopropylmalate dehydrogenase (EC 1.1.1.85), encoded by CL_bin_11_GM002592.
- 3-Carboxy-4-methyl-2-oxopentanoate + H+ → 4-Methyl-2-oxopentanoate + CO2 in the cytosol. 2-Oxo-4-methyl-3-carboxypentanoate decarboxylation (EC 1.1.1.85), spontaneous (no gene).
- 3-Carboxy-2-hydroxy-4-methylpentanoate ⇌ 2-Isopropylmaleate + H2O in the cytosol. 3-isopropylmalate dehydratase (EC 4.2.1.33), encoded by CL_bin_11_GM001386 or (CL_bin_11_GM001385 and CL_bin_11_GM001386).
- Flavin adenine dinucleotide oxidized + 2-methylbutanoyl-CoA → Trans-2-Methylbut-2-enoyl-CoA + Flavin adenine dinucleotide reduced + 4 H+ in the cytosol. MB2CFO, encoded by CL_bin_11_GM002372.
- L-Threonine → 2-Oxobutanoate + Ammonium in the cytosol. L-threonine deaminase (EC 4.3.1.19), encoded by CL_bin_11_GM001838.
- 2-Oxobutanoate + H+ + Pyruvate → (S)-2-Aceto-2-hydroxybutanoate + CO2 in the cytosol. 2-aceto-2-hydroxybutanoate synthase (EC 2.2.1.6), encoded by CL_bin_11_GM001180 or CL_bin_11_GM001181 or (CL_bin_11_GM001180 and CL_bin_11_GM001181).
- (S)-2-Aceto-2-hydroxybutanoate + H+ + Nicotinamide adenine dinucleotide phosphate - reduced ⇌ (R)-2,3-Dihydroxy-3-methylpentanoate + Nicotinamide adenine dinucleotide phosphate in the cytosol. Ketol-acid reductoisomerase (2-Acetolactate) (EC 1.1.1.86), no gene assigned.
- (R)-2,3-Dihydroxy-3-methylpentanoate → (S)-3-Methyl-2-oxopentanoate + H2O in the cytosol. Dihydroxy-acid dehydratase (2,3-dihydroxy-3-methylpentanoate) (EC 4.2.1.9), encoded by CL_bin_11_GM001179.

Subsystem: Valine, leucine, and isoleucine metabolism